Arginine and proline metabolism in Staphylococcus sciuri subsp. sciuri Z8
Subsystem of AGORA 1.03 Staphylococcus sciuri subsp. sciuri Z8, a genome-scale metabolic model of Staphylococcus sciuri subsp. sciuri Z8. It holds 25 reactions and 23 genes.

- 1-Pyrroline-4-hydroxy-2-carboxylate + H2O + H+ <-> 2,5-Dioxopentanoate + Ammonium in the cytosol. 1-Pyrroline-4-hydroxy-2-carboxylate aminohydrolase (decyclizing), encoded by g.244081.CDS.1012.
- N(2)-acetyl-L-ornithine + Carbamoyl phosphate -> N-Acetyl-L-citrulline + phosphate in the cytosol. N-acetylornithine carbamoyltransferase, encoded by g.244081.CDS.1894.
- Allophanate + H2O + 3 H+ -> 2 CO2 + 2 Ammonium in the cytosol. allophanate hydrolase (EC 3.5.1.54), encoded by (g.244081.CDS.629 or g.244081.CDS.627) and (g.244081.CDS.462 or g.244081.CDS.809).
- 4-Guanidinobutanamide + H2O -> 4-Guanidinobutanoate + Ammonium in the cytosol. amidase (EC 3.5.1.4), encoded by g.244081.CDS.27 or g.244081.CDS.508.
- H2O + 2-Phenylacetamide -> Ammonium + phenylacetate in the cytosol. amidase (EC 3.5.1.11, 3.5.1.4), encoded by g.244081.CDS.27 or g.244081.CDS.508.
- Acetamide + H2O -> acetate + Ammonium in the cytosol. amidase (EC 3.5.1.4), encoded by g.244081.CDS.508 or g.244081.CDS.27.
- Acrylamide + H2O -> acrylate + Ammonium in the cytosol. amidase (EC 3.5.1.4), encoded by g.244081.CDS.508 or g.244081.CDS.27.
- L-argininium(1+) + H+ -> agmatinium(2+) + CO2 in the cytosol. arginine decarboxylase (EC 4.1.1.19), encoded by g.244081.CDS.1929.
- 2-Oxoglutarate + erythro-4-hydroxy-L-glutamate(1-) -> 4-hydroxy-2-oxoglutarate(2-) + L-glutamate(1-) in the cytosol. L-Erythro-4-Hydroxyglutamate:2-Oxoglutarate Aminotransferase (EC 2.6.1.23), encoded by g.244081.CDS.169 or g.244081.CDS.875.
- 4-hydroxy-2-oxoglutarate(2-) <-> glyoxylate + pyruvate in the cytosol. 2-dehydro-3-deoxy-phosphogluconate aldolase (EC 4.1.3.16, 4.1.3.42), encoded by ((g.244081.CDS.713 or g.244081.CDS.478) and (g.244081.CDS.713 or g.244081.CDS.478)) or (g.244081.CDS.478 or g.244081.CDS.713).
- N(2)-acetyl-L-ornithine + L-glutamate(1-) <-> N-acetyl-L-glutamate(2-) + Ornithine in the cytosol. ornithine transacetylase (EC 2.3.1.35), encoded by g.244081.CDS.782.
- N-acetyl-L-glutamate(2-) + ATP -> N-acetyl-L-gamma-glutamyl phosphate(3-) + ADP in the cytosol. acetylglutamate kinase (EC 2.7.2.8), encoded by g.244081.CDS.512 or g.244081.CDS.512.
- Ornithine + Succinate -> H2O + N2-Succinyl-L-ornithine in the cytosol. putative succinylornthine synthesis (hypothetical reaction), no gene assigned.
- Carbamoyl phosphate + N2-Succinyl-L-ornithine -> phosphate + N-succinyl-L-citrulline in the cytosol. N-succinyl-L-ornithine transcarbamylase, no gene assigned.
- H2O + N-succinyl-L-citrulline -> L-citrulline + H+ + Succinate in the cytosol. N-succinyl-L-citrulline desuccinylase (spontaneous), no gene assigned.
- NADPH + 2 N-(omega)-Hydroxyarginine + 2 O2 <-> 2 L-citrulline + 2 H2O + H+ + NADP+ + 2 Nitric oxide in the cytosol. N-(omega)-Hydroxyarginine,NADPH:oxygen oxidoreductase (nitric-oxide-forming), encoded by g.244081.CDS.1045.
- 2-Oxoglutarate + Ornithine -> L-Glutamate 5-semialdehyde + L-glutamate(1-) in the cytosol. ornithine transaminase (EC 2.6.1.13), encoded by g.244081.CDS.1240 or g.244081.CDS.107.
- gamma-glutamyl-gamma-butyraldehyde + H2O + NADP+ <-> gamma-glutamyl-gamma aminobutyric acid + 2 H+ + NADPH in the cytosol. gamma-glutamyl-gamma aminobutyric acid dehydrogenase (EC 1.2.1.-), encoded by g.244081.CDS.1814.
- gamma-glutamyl-gamma-butyraldehyde + H2O + NAD+ <-> gamma-glutamyl-gamma aminobutyric acid + 2 H+ + NADH in the cytosol. Gamma-glutamyl-gamma aminobutyric acid dehydrogenase, NAD, encoded by g.244081.CDS.1814.
- 5-Methylthioadenosine + H2O -> 5-Methylthio-D-ribose + Adenine in the cytosol. methylthioadenosine nucleosidase (EC 3.2.2.16, 3.2.2.9), encoded by g.244081.CDS.448 and g.244081.CDS.448.
- L-argininium(1+) + H+ + NADPH + O2 -> H2O + NADP+ + N-(omega)-Hydroxyarginine in the cytosol. Nitric Oxide Synthase (Intermediate Forming) (EC 1.14.13.39), encoded by g.244081.CDS.1045.
- NADP+ + L-proline <-> 1-Pyrroline-5-carboxylate + 2 H+ + NADPH in the cytosol. L-ProlineNADP+ 5-oxidoreductase, encoded by g.244081.CDS.2361.
- NAD+ + L-proline -> 1-Pyrroline-5-carboxylate + 2 H+ + NADH in the cytosol. L-ProlineNAD+ 5-Oxidoreductase (EC 1.5.1.2, 1.5.99.8), encoded by g.244081.CDS.2361.
- FAD + L-proline -> 1-Pyrroline-5-carboxylate + FADH2 + H+ in the cytosol. Proline Dehydrogenase (EC 1.5.-.-, 1.5.99.8), encoded by g.244081.CDS.1299.
- trans-4-hydroxy-L-proline + FAD <-> L-1-Pyrroline-3-hydroxy-5-carboxylate + FADH2 + H+ in the cytosol. Proline dehydrogenase (trans-4-Hydroxy-L-proline), encoded by g.244081.CDS.1299 or g.244081.CDS.1986.

Genes: g.244081.CDS.1012, g.244081.CDS.512, g.244081.CDS.1894, g.244081.CDS.629, g.244081.CDS.627, g.244081.CDS.462, g.244081.CDS.809, g.244081.CDS.27, g.244081.CDS.508, g.244081.CDS.1929, g.244081.CDS.713, g.244081.CDS.478, g.244081.CDS.169, g.244081.CDS.875, g.244081.CDS.1814, g.244081.CDS.448, g.244081.CDS.1045, g.244081.CDS.1240, g.244081.CDS.107, g.244081.CDS.782, g.244081.CDS.2361, g.244081.CDS.1299, g.244081.CDS.1986